Purine metabolism in an organism or community that the file does not name
Subsystem of genome1 (anttonalberdi/metadeep), a genome-scale metabolic model of an organism or community that the file does not name. It holds 6 reactions and 13 genes.
The model file names no subsystems; reactions are grouped by the subsystem or pathway that their identifiers have in BiGG, VMH, KEGG or MetaCyc, so a group may be only a fragment of its pathway.

1. GTPase
   GTP + H2O -> H+ + GDP + phosphate  (cytosol)
   Genes: (NODE_7680_length_5202_cov_5.572178_4) or (NODE_11115_length_3909_cov_5.663207_1) or (NODE_1599_length_16669_cov_5.548935_13) or (NODE_8658_length_4740_cov_5.988687_6) or (NODE_4970_length_7332_cov_5.152948_2)

2. ribonucleoside triphosphate phosphatase
   H2O + a nucleoside triphosphate -> phosphate + a nucleoside diphosphate + H+  (cytosol)
   Genes: (NODE_7680_length_5202_cov_5.572178_4) or (NODE_11115_length_3909_cov_5.663207_1) or (NODE_1599_length_16669_cov_5.548935_13) or (NODE_4970_length_7332_cov_5.152948_2)

3. ribonucleoside triphosphate phosphatase
   ATP + H2O -> ADP + phosphate + H+  (cytosol)
   Genes: (NODE_7680_length_5202_cov_5.572178_4) or (NODE_11115_length_3909_cov_5.663207_1) or (NODE_1599_length_16669_cov_5.548935_13) or (NODE_4970_length_7332_cov_5.152948_2)

4. DNA helicase
   ATP + H2O + a supercoiled duplex DNA -> ADP + phosphate + H+ + 2 a single stranded DNA  (cytosol)
   Genes: (NODE_7680_length_5202_cov_5.572178_4) or (NODE_1917_length_14754_cov_5.747942_7) or (NODE_7680_length_5202_cov_5.572178_3) or (NODE_6581_length_5891_cov_5.956477_7) or (NODE_2109_length_13867_cov_5.356574_7) or (NODE_1973_length_14496_cov_5.864137_4) or (NODE_5330_length_6970_cov_6.090672_1)

5. purine nucleosidase
   H2O + a purine ribonucleoside -> D-ribofuranose + a purine base  (cytosol)
   Genes: NODE_4520_length_7903_cov_5.530071_4

6. poly(A) polymerase
   ATP + a ribonucleic acid -> diphosphate + a ribonucleic acid  (cytosol)
   Genes: NODE_8415_length_4856_cov_5.902104_3